Cardiolipin Biosynthesis CL(12:0/i-13:0/18:0/22:0) (PW269402)

Organism: Mus musculus
Category: Metabolic
Propagated by homology from PW194914

Description:
Cardiolipin (CL) is an important component of the inner mitochondrial membrane where it constitutes about 20% of the total lipid composition. It is essential for the optimal function of numerous enzymes that are involved in mitochondrial energy metabolism (Wikipedia). Cardiolipin biosynthesis occurs mainly in the mitochondria, but there also exists an alternative synthesis route for CDP-diacylglycerol that takes place in the endoplasmic reticulum. This second route may supplement this pathway. All membrane-localized enzymes are coloured dark green in the image. First, dihydroxyacetone phosphate (or glycerone phosphate) from glycolysis is used by the cytosolic enzyme glycerol-3-phosphate dehydrogenase [NAD(+)] to synthesize sn-glycerol 3-phosphate. Second, the mitochondrial outer membrane enzyme glycerol-3-phosphate acyltransferase esterifies an acyl-group to the sn-1 position of sn-glycerol 3-phosphate to form 1-acyl-sn-glycerol 3-phosphate (lysophosphatidic acid or LPA). Third, the enzyme 1-acyl-sn-glycerol-3-phosphate acyltransferase converts LPA into phosphatidic acid (PA or 1,2-diacyl-sn-glycerol 3-phosphate) by esterifying an acyl-group to the sn-2 position of the glycerol backbone. PA is then transferred to the inner mitochondrial membrane to continue cardiolipin synthesis. Fourth, magnesium-dependent phosphatidate cytidylyltransferase catalyzes the conversion of PA into CDP-diacylglycerol. Fifth, CDP-diacylglycerol--glycerol-3-phosphate 3-phosphatidyltransferase synthesizes phosphatidylglycerophosphate (PGP). Sixth, phosphatidylglycerophosphatase and protein-tyrosine phosphatase dephosphorylates PGP to form phosphatidylglycerol (PG). Last, cardiolipin synthase catalyzes the synthesis of cardiolipin by transferring a phosphatidyl group from a second CDP-diacylglycerol to PG. It requires a divalent metal cation cofactor.

Reactions among these elements:
1. Dihydroxyacetone phosphate + NADH => Glycerol 3-phosphate + NAD; catalyst: Glycerol-3-phosphate dehydrogenase [NAD(+)], cytoplasmic (Gpd1)
2. Lauroyl-CoA + Glycerol 3-phosphate => Coenzyme A + LysoPA(12:0/0:0); catalyst: Glycerol-3-phosphate acyltransferase (Gpam), glycerol-3-phosphate acyltransferase

Proteins:
Glycerol-3-phosphate dehydrogenase [NAD(+)], cytoplasmic (Gpd1, P13707); Glycerol-3-phosphate dehydrogenase [NAD(+)], cytoplasmic (Gpd1, Q5DTS5); 1-Acyl-sn-glycerol-3-phosphate acyltransferase epsilon (Agpat5, Q9D1E8); 1-acyl-sn-glycerol-3-phosphate acyltransferase epsilon (Agpat5, Q8CGN6); Phosphatidate cytidylyltransferase 2 (Cds2, Q99L43); Phosphatidate cytidylyltransferase 2 (Cds2, Q6NSU1); CDP-diacylglycerol--glycerol-3-phosphate 3-phosphatidyltransferase, mitochondrial (Pgs1, Q8BHF7); CDP-diacylglycerol--glycerol-3-phosphate 3-phosphatidyltransferase, mitochondrial (Pgs1, Q8R4R7); Phosphatidylglycerophosphatase and protein-tyrosine phosphatase 1 (Ptpmt1, Q66GT5); Phosphatidylglycerophosphatase and protein-tyrosine phosphatase 1 (Ptpmt1, Q9D622); Glycerol-3-phosphate acyltransferase; Cardiolipin synthase

Genes in the diagram:
Gpam, Crls1

Metabolites:
CDP-DG(18:0/22:0); Coenzyme A; Cytidine monophosphate; Cytidine triphosphate; Dihydroxyacetone phosphate; Glycerol 3-phosphate; Hydrogen Ion; Isotridecanoyl-CoA; Lauroyl-CoA; LysoPA(12:0/0:0); NAD; NADH; PG(16:0/16:0); Phosphate; Pyrophosphate; Water